Protein export - Pandoraea pnomenusa DSM 16536
KEGG pathway ppnm03060
Organism: Pandoraea pnomenusa DSM 16536 (Prokaryotes > Bacteria > Betaproteobacteria > Pandoraea)
The steps and any description are KEGG's general ones. This genome's genes are matched to them by orthology.
Class: Genetic Information Processing > Folding, sorting and degradation

## Genes
- secY (LV28_12835): preprotein translocase subunit SecY [K03076]
- LV28_13095: preprotein translocase subunit SecE [K03073]
- LV28_23650: preprotein translocase subunit SecG [K03075]
- LV28_18735: preprotein translocase subunit SecD [K03072]
- LV28_18730: preprotein translocase subunit SecF [K03074]
- LV28_18740: preprotein translocase subunit YajC [K03210]
- LV28_14450: insertase [K03217]
- secA (LV28_11410): preprotein translocase subunit SecA [K03070; EC 7.4.2.8]
- LV28_16790: preprotein translocase subunit SecB [K03071]
- LV28_11275: signal recognition particle [K03106; EC 3.6.5.4]
- LV28_16980: signal recognition particle-docking protein FtsY [K03110]
- LV28_12485: preprotein translocase subunit TatA [K03116]
- tatB (LV28_12480): preprotein translocase [K03117]
- LV28_12475: twin-arginine protein translocation system subunit TatC [K03118]
- LV28_09820: S26 family signal peptidase [K03100; EC 3.4.21.89]
- LV28_08900: signal peptidase II [K03101; EC 3.4.23.36]
